TCA cycle V (2-oxoglutarate synthase) in an organism or community that the file does not name
Subsystem of SRR22360817_bin.7 (ParkinsonLab/Chicken_microbiome), a genome-scale metabolic model of an organism or community that the file does not name. It holds 8 reactions and 2 genes.

reaction | equation | compartment | EC | gene rule | PMID
rxn00198_c0: Isocitrate:NADP+ oxidoreductase (decarboxylating) | NADP + Isocitrate => CO2 + NADPH + 2-Oxoglutarate | cytosol | 1.1.1.42 | k141_79637_38_1126 | -
rxn00256_c0: acetyl-CoA:oxaloacetate C-acetyltransferase (thioester-hydrolysing) | H2O + Oxaloacetate + Acetyl-CoA => H+ + CoA + Citrate | cytosol | 2.3.3.3, 2.3.3.16, 2.3.3.1, 4.1.3.7 | k141_155967_123_1196 | -
rxn01387_c0: Isocitrate:NADP+ oxidoreductase (decarboxylating) | NADP + Isocitrate <=> H+ + NADPH + Oxalosuccinate | cytosol | 1.1.1.42 | k141_79637_38_1126 | -
rxn00199_c0: oxalosuccinate carboxy-lyase (2-oxoglutarate-forming) | H+ + Oxalosuccinate => CO2 + 2-Oxoglutarate | cytosol | 1.1.1.42 | k141_79637_38_1126 | -
rxn15278_c0: Isocitrate:NADP+ oxidoreductase | NADP + D-threo-Isocitric acid <=> H+ + NADPH + Oxalosuccinate | cytosol | 1.1.1.42 | k141_79637_38_1126 | -
rxn15279_c0: Isocitrate:NADP+ oxidoreductase | NADP + D-erythro-Isocitric acid <=> H+ + NADPH + Oxalosuccinate | cytosol | 1.1.1.42 | k141_79637_38_1126 | -
rxn15022_c0: Isocitrate:NADP+ oxidoreductase (decarboxylating) | NADP + D-threo-Isocitric acid => CO2 + NADPH + 2-Oxoglutarate | cytosol | 1.1.1.42 | k141_79637_38_1126 | -
rxn15023_c0: Isocitrate:NADP+ oxidoreductase (decarboxylating) | NADP + D-erythro-Isocitric acid => CO2 + NADPH + 2-Oxoglutarate | cytosol | 1.1.1.42 | k141_79637_38_1126 | -